# RNA polymerase - Streptacidiphilus sp. PB12-B1b
KEGG pathway stpz03020
Organism: Streptacidiphilus sp. PB12-B1b (Prokaryotes > Bacteria > Actinomycetota > Kitasatosporales)
Projected from a reference pathway through KEGG orthologs, so not all of it need apply to this organism.
Only part of this genome's gene assignments is listed here.
Class: Genetic Information Processing > Transcription

[Genes]
  rpoB (GXW83_30240): DNA-directed RNA polymerase subunit beta [K03043; EC 2.7.7.6]
